AGORA 1.03 Bacteroides massiliensis B846dnLKV334 = Timone 84634 = DSM 17679 = JCM 13223: Reactions with no subsystem
Organism: Bacteroides massiliensis B846dnLKV334 = Timone 84634 = DSM 17679 = JCM 13223
10 reactions and 29 genes.

1. ATP synthase (four protons for one ATP)
   ADP [cytosol] + 4 H+ [extracellular space] + phosphate [cytosol] → ATP [cytosol] + H2O [cytosol] + 3 H+ [cytosol]
   Genes: (1121098.3.peg.1472 and 1121098.3.peg.1473 and 1121098.3.peg.1474 and 1121098.3.peg.1475 and 1121098.3.peg.1476 and 1121098.3.peg.1477 and 1121098.3.peg.1478) or (1121098.3.peg.934 and 1121098.3.peg.935 and 1121098.3.peg.937 and 1121098.3.peg.938 and 1121098.3.peg.939 and 1121098.3.peg.940 and 1121098.3.peg.941 and 1121098.3.peg.942)

2. cytochrome oxidase bd (ubiquinol-8: 2 protons)
   2 H+ [cytosol] + 0.5 O2 [cytosol] + Ubiquinol-8 [cytosol] → H2O [cytosol] + 2 H+ [extracellular space] + Ubiquinone-8 [cytosol]
   Genes: 1121098.3.peg.842 and 1121098.3.peg.843

3. hydrogen:ferredoxin oxidoreductase
   Reduced ferredoxin → Oxidized ferredoxin + Hydrogen  (cytosol)

4. hydrogenase (ubiquinone-8: 2 protons)
   Hydrogen [cytosol] + 2 H+ [cytosol] + Ubiquinone-8 [cytosol] → 2 H+ [extracellular space] + Ubiquinol-8 [cytosol]
   Genes: unknown genes and g.29559.CDS.667 and unknown genes

5. NADH dehydrogenase (ubiquinone-8 )
   H+ + NADH + Ubiquinone-8 → NAD+ + Ubiquinol-8  (cytosol)
   Genes: g.29559.CDS.1088

6. NADH dehydrogenase (ubiquinone-8 & 3.5 protons), EC 1.6.5.3
   4.5 H+ [cytosol] + NADH [cytosol] + Ubiquinone-8 [cytosol] → 3.5 H+ [extracellular space] + NAD+ [cytosol] + Ubiquinol-8 [cytosol]
   Genes: g.29559.CDS.3246 and g.29559.CDS.3919 and g.29559.CDS.3379 and g.29559.CDS.3421 and unknown gene and g.29559.CDS.3371 and g.29559.CDS.3617 and unknown gene and g.29559.CDS.3796 and unknown gene and g.29559.CDS.3198 and g.29559.CDS.3452 and g.29559.CDS.3617 and g.29559.CDS.3321

7. NADH dehydrogenase (demethylmenaquinone-8 & 0 protons)
   2-Demethylmenaquinone 8 + H+ + NADH → 2-Demethylmenaquinol 8 + NAD+  (cytosol)
   Genes: g.29559.CDS.1088

8. cytochrome oxidase bd (menaquinol-8: 2 protons)
   2 H+ [cytosol] + Menaquinol 8 [cytosol] + 0.5 O2 [cytosol] → H2O [cytosol] + 2 H+ [extracellular space] + Menaquinone 8 [cytosol]
   Genes: 1121098.3.peg.842 and 1121098.3.peg.843

9. NADH dehydrogenase (menaquinone-8 & 0 protons)
   H+ + Menaquinone 8 + NADH → Menaquinol 8 + NAD+  (cytosol)
   Genes: g.29559.CDS.1088

10. biomass293
   0.0030965 10-Formyltetrahydrofolate + 0.0030965 2-Demethylmenaquinone 8 + 0.0030965 5-Methyltetrahydrofolate + 0.0030965 acyl carrier protein + 0.025011 Peptidoglycan polymer (n subunits) + 0.0030965 Adenosylcobalamin + 0.42793 L-alanine + 0.0030965 S-Adenosyl-L-methionine + 0.2467 L-argininium(1+) + 0.20083 L-asparagine + 0.20083 L-aspartate(1-) + 40.1102 ATP + 0.0030965 calcium(2+) + 0.0030965 Chloride + 0.010648 cardiolipin (tetraoctadecanoyl, n-C18:0) + 0.010648 cardiolipin (14-methyl-hexadecanoyl, anteiso-C17) + 0.010648 cardiolipin (15-methyl-hexadecanoyl, iso-C17) + 0.0030965 CoA + 0.0030965 Co2+ + 0.025011 core oligosaccharide lipid A + 0.084104 CTP + 0.0030965 Cu2+ + 0.076146 L-cysteine + 0.018363 dATP + 0.013681 dCTP + 0.013681 dGTP + DNA replication + 0.018363 dTTP + 0.0030965 FAD + 0.0030965 Fe2+ + 0.0030965 Fe3+ + 0.21909 L-glutamine + 0.21909 L-glutamate(1-) + 0.50987 Glycine + 0.0030965 Reduced glutathione + 0.13541 GTP + 35.5403 H2O + 0.079264 L-histidine + 0.2418 L-isoleucine + 0.0030965 potassium + 0.37539 L-leucine + 0.28544 L-lysinium(1+) + 0.1278 L-methionine + 0.0030965 magnesium + 0.0030965 Mn2+ + 0.0030965 Menaquinone 8 + 0.0030965 NAD+ + 0.0030965 NADP+ + 0.010648 phosphatidylethanolamine (dioctadecanoyl, n-C18:0) + 0.010648 Phosphatidylethanolamine (14-methyl-hexadecanoyl, anteiso-C17) + 0.010648 Phosphatidylethanolamine (15-methyl-hexadecanoyl, iso-C17) + 0.010648 Phosphatidylglycerol (dioctadecanoyl, n-C18:0) + 0.010648 Phosphatidylglycerol (14-methyl-hexadecanoyl, anteiso-C17) + 0.010648 Phosphatidylglycerol (15-methyl-hexadecanoyl, iso-C17) + 0.15452 L-phenylalanine + 0.0030965 Protoheme + 0.18435 L-proline + Protein biosynthesis + 0.0030965 Putrescine + 0.0030965 Pyridoxal 5-phosphate + 0.0030965 Ubiquinone-8 + 0.0030965 Riboflavin + RNA transcription + 0.17946 L-serine + 0.0030965 Siroheme + 0.0030965 sulfate + 0.0030965 Spermidine + 0.0030965 5,6,7,8-Tetrahydrofolate + 0.0030965 Thiamine diphosphate + 0.21107 L-threonine + 0.047202 L-tryptophan + 0.12068 L-tyrosine + 0.025011 Undecaprenyl diphosphate + 0.090832 UTP + 0.35223 L-valine + 0.0030965 Zinc → 0.025011 Peptidoglycan polymer (n-1 subunits) + 40 ADP + 0.0030965 apoprotein + Produced biomass + 0.0030965 Cobinamide + 0.0030965 5,6-Dimethylbenzimidazole + 40 H+ + 39.9969 phosphate + 0.48461 Diphosphate  (cytosol)

Genes: 1121098.3.peg.1472, 1121098.3.peg.1473, 1121098.3.peg.1474, 1121098.3.peg.1475, 1121098.3.peg.1476, 1121098.3.peg.1477, 1121098.3.peg.1478, 1121098.3.peg.934, 1121098.3.peg.935, 1121098.3.peg.937, 1121098.3.peg.938, 1121098.3.peg.939, 1121098.3.peg.940, 1121098.3.peg.941, 1121098.3.peg.942, 1121098.3.peg.842, 1121098.3.peg.843, g.29559.CDS.667, g.29559.CDS.1088, g.29559.CDS.3246, g.29559.CDS.3919, g.29559.CDS.3379, g.29559.CDS.3421, g.29559.CDS.3371, g.29559.CDS.3617, g.29559.CDS.3796, g.29559.CDS.3198, g.29559.CDS.3452, g.29559.CDS.3321